Pathway: Biosynthesis of nucleotide sugars - Nitrosospira sp. NRS527
KEGG pathway niz01250
Organism: Nitrosospira sp. NRS527 (Prokaryotes > Bacteria > Betaproteobacteria > Nitrosospira)
Projected from a reference pathway through KEGG orthologs, so not all of it need apply to this organism.
Class: Pathway map

UDP-MurNAc biosynthesis, Fru-6P => UDP-MurNAc (module M00995, complete in this genome):
Step 1: D-Fructose 6-phosphate => D-Glucosamine 6-phosphate. L-Glutamine + D-Fructose 6-phosphate <=> L-Glutamate + D-Glucosamine 6-phosphate (R00768, EC 2.6.1.16). Catalysed by glutamine---fructose-6-phosphate transaminase (isomerizing): NNRS527_02774.
Step 2: D-Glucosamine 6-phosphate => alpha-D-Glucosamine 1-phosphate. alpha-D-Glucosamine 1-phosphate <=> D-Glucosamine 6-phosphate (R02060, EC 5.4.2.10). Catalysed by phosphoglucosamine mutase: NNRS527_00461.
Step 3: alpha-D-Glucosamine 1-phosphate => N-Acetyl-alpha-D-glucosamine 1-phosphate. Acetyl-CoA + alpha-D-Glucosamine 1-phosphate <=> CoA + N-Acetyl-alpha-D-glucosamine 1-phosphate (R05332, EC 2.3.1.157). Catalysed by bifunctional UDP-N-acetylglucosamine pyrophosphorylase / glucosamine-1-phosphate N-acetyltransferase: NNRS527_02775.
Step 4: N-Acetyl-alpha-D-glucosamine 1-phosphate => UDP-N-acetyl-alpha-D-glucosamine. UTP + N-Acetyl-alpha-D-glucosamine 1-phosphate <=> Diphosphate + UDP-N-acetyl-alpha-D-glucosamine (R00416, EC 2.7.7.23). Catalysed by bifunctional UDP-N-acetylglucosamine pyrophosphorylase / glucosamine-1-phosphate N-acetyltransferase: NNRS527_02775.
Step 5: UDP-N-acetyl-alpha-D-glucosamine => UDP-N-acetyl-3-(1-carboxyvinyl)-D-glucosamine. Phosphoenolpyruvate + UDP-N-acetyl-alpha-D-glucosamine <=> UDP-N-acetyl-3-(1-carboxyvinyl)-D-glucosamine + Orthophosphate (R00660, EC 2.5.1.7). Catalysed by UDP-N-acetylglucosamine 1-carboxyvinyltransferase: NNRS527_00872.
Step 6: UDP-N-acetyl-3-(1-carboxyvinyl)-D-glucosamine => UDP-N-acetylmuramate. UDP-N-acetylmuramate + NAD+ <=> UDP-N-acetyl-3-(1-carboxyvinyl)-D-glucosamine + NADH + H+ (R03191, EC 1.3.1.98). Catalysed by UDP-N-acetylmuramate dehydrogenase: NNRS527_02704. Alternatively: UDP-N-acetylmuramate + NADP+ <=> UDP-N-acetyl-3-(1-carboxyvinyl)-D-glucosamine + NADPH + H+ (R03192, EC 1.3.1.98). Catalysed by UDP-N-acetylmuramate dehydrogenase: NNRS527_02704.

dTDP-L-Rha biosynthesis, Glc-1P => dTDP-L-Rha (module M00793, complete in this genome):
Step 1: D-Glucose 1-phosphate => dTDP-glucose. dTTP + D-Glucose 1-phosphate <=> Diphosphate + dTDP-glucose (R02328, EC 2.7.7.24). Catalysed by glucose-1-phosphate thymidylyltransferase: NNRS527_02829.
Step 2: dTDP-glucose => dTDP-4-oxo-6-deoxy-D-glucose. dTDP-glucose <=> dTDP-4-oxo-6-deoxy-D-glucose + H2O (R06513, EC 4.2.1.46). Catalysed by dTDP-glucose 4,6-dehydratase: NNRS527_02831.
Step 3: dTDP-4-oxo-6-deoxy-D-glucose <=> dTDP-4-dehydro-beta-L-rhamnose (R06514, EC 5.1.3.13). Catalysed by dTDP-4-dehydrorhamnose 3,5-epimerase: NNRS527_02828.
Step 4: dTDP-4-dehydro-beta-L-rhamnose => dTDP-L-rhamnose. dTDP-L-rhamnose + NADP+ <=> dTDP-4-dehydro-beta-L-rhamnose + NADPH + H+ (R02777, EC 1.1.1.133). Catalysed by dTDP-4-dehydrorhamnose reductase: NNRS527_02830.

UDP-GalNAcA biosynthesis, UDP-GlcNAc => UDP-GalNAcA (module M01036, complete in this genome):
Step 1: UDP-N-acetyl-alpha-D-glucosamine => UDP-N-acetyl-2-amino-2-deoxy-D-glucuronate. UDP-N-acetyl-alpha-D-glucosamine + 2 NAD+ + H2O <=> UDP-N-acetyl-2-amino-2-deoxy-D-glucuronate + 2 NADH + 2 H+ (R00421, EC 1.1.1.136). Catalysed by UDP-N-acetyl-D-glucosamine/UDP-N-acetyl-D-galactosamine dehydrogenase: NNRS527_02826.
Step 2: UDP-N-acetyl-2-amino-2-deoxy-D-glucuronate <=> UDP-N-acetyl-D-galactosaminuronic acid (R08706, EC 5.1.3.45). Catalysed by UDP-N-acetylglucosamine/UDP-N-acetyl-alpha-D-glucosaminouronate 4-epimerase: NNRS527_02825.
Step 3: From the substrate of step 1: UDP-N-acetyl-alpha-D-glucosamine <=> UDP-N-acetyl-D-galactosamine (R00418, EC 5.1.3.7). Catalysed by UDP-N-acetylglucosamine/UDP-N-acetyl-alpha-D-glucosaminouronate 4-epimerase: NNRS527_02825.
Step 4: UDP-N-acetyl-D-galactosamine => UDP-N-acetyl-D-galactosaminuronic acid. UDP-N-acetyl-D-galactosamine + 2 NAD+ + H2O <=> UDP-N-acetyl-D-galactosaminuronic acid + 2 NADH + 2 H+ (R06894, EC 1.1.1.-). Catalysed by UDP-N-acetyl-D-glucosamine/UDP-N-acetyl-D-galactosamine dehydrogenase: NNRS527_02826.

UDP-MurNAc biosynthesis, anhMurNAc => UDP-MurNAc (module M00996, complete in this genome):
Step 1: 1,6-Anhydro-N-acetyl-beta-muramate => N-Acetylmuramic acid 6-phosphate. ATP + 1,6-Anhydro-N-acetyl-beta-muramate + H2O <=> ADP + N-Acetylmuramic acid 6-phosphate (R12755, EC 2.7.1.170). Catalysed by anhydro-N-acetylmuramic acid kinase: NNRS527_00542.
Step 2: N-Acetylmuramic acid 6-phosphate => N-Acetylmuramate. N-Acetylmuramic acid 6-phosphate + H2O <=> N-Acetylmuramate + Orthophosphate (R11785, EC 3.1.3.105). Catalysed by N-acetyl-D-muramate 6-phosphate phosphatase: NNRS527_02345.
Step 3: N-Acetylmuramate => N-Acetylmuramic acid alpha-1-phosphate. N-Acetylmuramate + ATP <=> N-Acetylmuramic acid alpha-1-phosphate + ADP (R11024, EC 2.7.1.221). Catalysed by N-acetylmuramate 1-kinase: NNRS527_00094.
Step 4: N-Acetylmuramic acid alpha-1-phosphate => UDP-N-acetylmuramate. N-Acetylmuramic acid alpha-1-phosphate + UTP <=> UDP-N-acetylmuramate + Diphosphate (R11025, EC 2.7.7.99). Catalysed by N-acetyl-alpha-D-muramate 1-phosphate uridylyltransferase: NNRS527_00095.

UDP-Glc biosynthesis, Glc => UDP-Glc (module M00549, complete in this genome):
Step 1: alpha-D-Glucose => alpha-D-Glucose 6-phosphate. ATP + alpha-D-Glucose <=> ADP + alpha-D-Glucose 6-phosphate (R01786, EC 2.7.1.2). Catalysed by glucokinase: NNRS527_02066.
Step 2: alpha-D-Glucose 6-phosphate => D-Glucose 1-phosphate. D-Glucose 1-phosphate <=> alpha-D-Glucose 6-phosphate (R00959, EC 5.4.2.2). Catalysed by phosphoglucomutase: NNRS527_00444; phosphomannomutase / phosphoglucomutase: NNRS527_01088.
Step 3: D-Glucose 1-phosphate => UDP-glucose. UTP + D-Glucose 1-phosphate <=> Diphosphate + UDP-glucose (R00289, EC 2.7.7.9). Catalysed by UTP--glucose-1-phosphate uridylyltransferase: NNRS527_00654, NNRS527_00687.

GDP-Man biosynthesis, Fru-6P => GDP-Man (module M01000, complete in this genome):
Step 1: D-Fructose 6-phosphate <=> D-Mannose 6-phosphate. D-Mannose 6-phosphate <=> D-Fructose 6-phosphate (R00772, EC 5.3.1.8). Catalysed by mannose-1-phosphate guanylyltransferase / mannose-6-phosphate isomerase: NNRS527_02835.
Step 2: D-Mannose 6-phosphate <=> D-Mannose 1-phosphate (R01818, EC 5.4.2.8). Catalysed by phosphomannomutase / phosphoglucomutase: NNRS527_01088.
Step 3: D-Mannose 1-phosphate => GDP-mannose. GTP + D-Mannose 1-phosphate <=> Diphosphate + GDP-mannose (R00885, EC 2.7.7.13). Catalysed by mannose-1-phosphate guanylyltransferase / mannose-6-phosphate isomerase: NNRS527_02835.

CMP-KDO biosynthesis, ribulose-5P => CMP-KDO (module M00063, partly present):
Step 1: D-Ribulose 5-phosphate => D-Arabinose 5-phosphate. Reaction R01530. No gene is listed for this step.
Step 2: D-Arabinose 5-phosphate => 3-Deoxy-D-manno-octulosonate 8-phosphate. Reaction R03254. No gene is listed for this step.
Step 3: 3-Deoxy-D-manno-octulosonate 8-phosphate => 3-Deoxy-D-manno-octulosonate. 3-Deoxy-D-manno-octulosonate 8-phosphate + H2O <=> 3-Deoxy-D-manno-octulosonate + Orthophosphate (R03350, EC 3.1.3.45). Catalysed by 3-deoxy-D-manno-octulosonate 8-phosphate phosphatase (KDO 8-P phosphatase): NNRS527_00055.
Step 4: 3-Deoxy-D-manno-octulosonate => CMP-3-deoxy-D-manno-octulosonate. CTP + 3-Deoxy-D-manno-octulosonate <=> Diphosphate + CMP-3-deoxy-D-manno-octulosonate (R03351, EC 2.7.7.38). Catalysed by 3-deoxy-manno-octulosonate cytidylyltransferase (CMP-KDO synthetase): NNRS527_00384.

Further reactions:
- D-glycero-beta-D-manno-Heptose 1,7-bisphosphate => D-glycero-beta-D-manno-Heptose 1-phosphate. D-glycero-beta-D-manno-Heptose 1,7-bisphosphate + H2O <=> D-glycero-beta-D-manno-Heptose 1-phosphate + Orthophosphate (R05647, EC 3.1.3.82). Catalysed by D-glycero-D-manno-heptose 1,7-bisphosphate phosphatase: NNRS527_00536.
- CDP-4-dehydro-6-deoxy-D-glucose => CDP-4-dehydro-3,6-dideoxy-D-glucose. CDP-4-dehydro-3,6-dideoxy-D-glucose + NAD+ + H2O <=> CDP-4-dehydro-6-deoxy-D-glucose + NADH + H+ (R03391, EC 1.17.1.1). Catalysed by CDP-4-dehydro-6-deoxyglucose reductase, E3: NNRS527_03008.
- CDP-4-dehydro-6-deoxy-D-glucose => CDP-4-dehydro-3,6-dideoxy-D-glucose. CDP-4-dehydro-3,6-dideoxy-D-glucose + NADP+ + H2O <=> CDP-4-dehydro-6-deoxy-D-glucose + NADPH + H+ (R03392, EC 1.17.1.1). Catalysed by CDP-4-dehydro-6-deoxyglucose reductase, E3: NNRS527_03008.
- D-glycero-alpha-D-manno-Heptose 1,7-bisphosphate => D-glycero-alpha-D-manno-Heptose 1-phosphate. D-glycero-alpha-D-manno-Heptose 1,7-bisphosphate + H2O <=> D-glycero-alpha-D-manno-Heptose 1-phosphate + Orthophosphate (R09771, EC 3.1.3.83). Catalysed by D-glycero-D-manno-heptose 1,7-bisphosphate phosphatase: NNRS527_00536.
- dTDP-4-oxo-6-deoxy-D-glucose => dTDP-4-amino-4,6-dideoxy-D-galactose. dTDP-4-amino-4,6-dideoxy-D-galactose + 2-Oxoglutarate <=> dTDP-4-oxo-6-deoxy-D-glucose + L-Glutamate (R04438, EC 2.6.1.59). Catalysed by dTDP-4-amino-4,6-dideoxygalactose transaminase: NNRS527_02804.
- dTDP-4-amino-4,6-dideoxy-D-glucose => dTDP-4-acetamido-4,6-dideoxy-D-glucose. Acetyl-CoA + dTDP-4-amino-4,6-dideoxy-D-glucose <=> CoA + dTDP-4-acetamido-4,6-dideoxy-D-glucose (R10174, EC 2.3.1.209). Catalysed by dTDP-4-amino-4,6-dideoxy-D-glucose acyltransferase: NNRS527_02813.
- UDP-N-acetyl-alpha-D-glucosamine <=> UDP-N-acetyl-D-mannosamine (R00420, EC 5.1.3.14). Catalysed by UDP-N-acetylglucosamine 2-epimerase (non-hydrolysing): NNRS527_02583, NNRS527_02838.
- UDP-glucose <=> UDP-alpha-D-galactose (R00291, EC 5.1.3.2). Catalysed by UDP-glucose 4-epimerase: NNRS527_00381, NNRS527_02836.
- D-Glucose 1-phosphate => ADP-glucose. ATP + D-Glucose 1-phosphate <=> Diphosphate + ADP-glucose (R00948, EC 2.7.7.27). Catalysed by glucose-1-phosphate adenylyltransferase: NNRS527_00733.
- alpha-D-Glucose 6-phosphate <=> D-Fructose 6-phosphate (R13199, EC 5.3.1.9). Catalysed by glucose-6-phosphate isomerase: NNRS527_00446.
- N-Acetyl-D-glucosamine => N-Acetyl-alpha-D-glucosamine 1-phosphate. N-Acetyl-D-glucosamine + ATP <=> N-Acetyl-alpha-D-glucosamine 1-phosphate + ADP (R08968, EC 2.7.1.162, 2.7.1.-). Catalysed by N-acetylmuramate 1-kinase: NNRS527_00094.

Modules complete in this genome:
- UDP-Glc biosynthesis, Glc => UDP-Glc (M00549)
- dTDP-L-Rha biosynthesis, Glc-1P => dTDP-L-Rha (M00793)
- UDP-GlcNAc biosynthesis, prokaryotes, Fru-6P => UDP-GlcNAc (M00909)
- UDP-MurNAc biosynthesis, Fru-6P => UDP-MurNAc (M00995)
- UDP-GalNAcA biosynthesis, UDP-GlcNAc => UDP-GalNAcA (M01036)
- UDP-MurNAc biosynthesis, anhMurNAc => UDP-MurNAc (M00996)
- GDP-Man biosynthesis, Fru-6P => GDP-Man (M01000)
